Path2Models BMID000000141224: Glycerolipid metabolism
Organism: Sinorhizobium medicae (strain WSM419)
15 reactions and 36 genes.
The model assigns no subsystems; reactions are grouped by the KEGG pathway of their KEGG reaction, so a group may be only a fragment of its pathway. Arrows are two-way because the pipeline did not curate directions.

1. UDP-6-sulfo-6-deoxyglucose sulfohydrolase (MNXR56706_i), EC 3.13.1.1
   H2O + UDP-alpha-D-6-sulfoquinovose <-> UDP-D-glucose(2-) + HSO(3)(-)  (intracellular)
   Genes: Smed_2633

2. ATP:glycerone phosphotransferase (MNXR1537_i), EC 2.7.1.29
   H(+) + ADP + glycerone phosphate <-> ATP + glycerone  (intracellular)
   Genes: Smed_3823 or Smed_3824 or Smed_3825 or Smed_3826 or Smed_4228 or MetaCyc_GJAL_3885_MONOMER or MetaCyc_GJAL_3887_MONOMER or MetaCyc_GJAL_3884_MONOMER or MetaCyc_GJAL_3886_MONOMER or MetaCyc_GJAL_4289_MONOMER

3. glycerol:NAD+ 2-oxidoreductase (MNXR2755_i), EC 1.1.1.1, 1.1.1.14, 1.1.1.287, 1.1.1.6, 1.1.99.22
   H(+) + NADH(2-) + glycerone <-> NAD(+) + alditol  (intracellular)
   Genes: Smed_2460 or MetaCyc_GJAL_2494_MONOMER

4. ATP:glycerol 3-phosphotransferase (MNXR2771_i), EC 2.7.1.30
   H(+) + sn-glycerol 3-phosphate(2-) + ADP <-> ATP + alditol  (intracellular)
   Genes: Smed_3130 or Smed_4501 or MetaCyc_GJAL_4563_MONOMER

5. glycerol:NADP+ 2-oxidoreductase (glycerone-forming) (MNXR6857_i), EC 1.1.1.-, 1.1.1.156
   H(+) + glycerone + NADPH <-> NADP(+) + alditol  (intracellular)
   Genes: Smed_2460

6. sn-glycerol-3-phosphate phosphohydrolase (MNXR2452_i), EC 3.1.3.21
   H2O + sn-glycerol 3-phosphate(2-) <-> alditol + phosphate  (intracellular)
   Genes: Smed_3130 or Smed_4501

7. 1-acylglycerol acylhydrolase (MNXR26352_i), EC 3.1.1.23, 3.1.1.79
   H2O + a monoacylglycerol <-> H(+) + fatty acid anion + alditol  (intracellular)

8. triacylglycerol acylhydrolase (MNXR32817_i), EC 3.1.1.3, 3.1.1.34, 3.1.1.79
   H2O + a triacylglycerol <-> H(+) + 1,2-diacyl-sn-glycerol + fatty acid anion  (intracellular)
   Genes: MetaCyc_GJAL_269_MONOMER

9. ATP:1,2-diacylglycerol 3-phosphotransferase (MNXR1417_i), EC 2.7.1.107
   H(+) + a 1,2-diacylglycerol-3-phosphate + ADP <-> ATP + 1,2-diacyl-sn-glycerol  (intracellular)
   Genes: Smed_1602 or MetaCyc_GJAL_1634_MONOMER

10. 1,2-diacyl-sn-glycerol 3-phosphate phosphohydrolase (MNXR4097_i), EC 3.1.3.4, 3.1.3.81
   1,2-diacyl-sn-glycerol + phosphate <-> a 1,2-diacylglycerol-3-phosphate + H2O  (intracellular)
   Genes: Smed_1602

11. acyl-CoA:1-acyl-sn-glycerol-3-phosphate 2-O-acyltransferase (MNXR7806_i), EC 2.3.1.51
   a 1,2-diacylglycerol-3-phosphate + CoA <-> 1-acyl-sn-glycerol 3-phosphate + acyl-CoA  (intracellular)
   Genes: Smed_0039 or Smed_2546

12. acyl-CoA:sn-glycerol-3-phosphate 1-O-acyltransferase (MNXR6027_i), EC 2.3.1.15
   CoA + 1-acyl-sn-glycerol 3-phosphate <-> acyl-CoA + sn-glycerol 3-phosphate(2-)  (intracellular)
   Genes: Smed_0828 or Smed_0934 or MetaCyc_GJAL_838_MONOMER or MetaCyc_GJAL_948_MONOMER

13. D-Glyceraldehyde:NAD+ oxidoreductase (MNXR2740_i), EC 1.2.1.3
   H2O + D-glyceraldehyde + NAD(+) <-> 2 H(+) + NADH(2-) + D-glycerate  (intracellular)
   Genes: Smed_2260 or Smed_2414 or Smed_3159 or Smed_4477 or Smed_4632 or Smed_5602 or Smed_5721 or Smed_6251

14. ATP:(R)-glycerate 3-phosphotransferase (MNXR2756_i), EC 2.7.1.31
   H(+) + 3-phospho-D-glycerate + ADP <-> D-glycerate + ATP  (intracellular)
   Genes: MetaCyc_GJAL_4372_MONOMER

15. Digalactosyl-diacylglycerol galactohydrolase (MNXR36039_i), EC 3.2.1.22
   3-[alpha-D-galactosyl-(1->6)-beta-D-galactosyl]-1,2-diacyl-sn-glycerol + H2O <-> D-galactopyranose + 1,2-diacyl-3-beta-D-galactosyl-sn-glycerol  (intracellular)
   Genes: Smed_4139 or Smed_4144

Genes: Smed_2633, Smed_0039, Smed_2546, Smed_0828, Smed_0934, MetaCyc_GJAL_838_MONOMER, MetaCyc_GJAL_948_MONOMER, Smed_3823, Smed_3824, Smed_3825, Smed_3826, Smed_4228, MetaCyc_GJAL_3885_MONOMER, MetaCyc_GJAL_3887_MONOMER, MetaCyc_GJAL_3884_MONOMER, MetaCyc_GJAL_3886_MONOMER, MetaCyc_GJAL_4289_MONOMER, Smed_3130, Smed_4501, MetaCyc_GJAL_4563_MONOMER, Smed_2460, MetaCyc_GJAL_2494_MONOMER, Smed_2260, Smed_2414, Smed_3159, Smed_4477, Smed_4632, Smed_5602, Smed_5721, Smed_6251, Smed_4139, Smed_4144, Smed_1602, MetaCyc_GJAL_1634_MONOMER, MetaCyc_GJAL_269_MONOMER, MetaCyc_GJAL_4372_MONOMER